A KEGG organism pathway
Organism: Sphingomonas sp. MM-1 (Prokaryotes > Bacteria > Alphaproteobacteria > Sphingomonas)
Derived from the reference map by orthology, which does not show that the pathway is active here.

Reactions
* 3-Oxo-OPC8-CoA => OPC6-CoA. OPC6-CoA + Acetyl-CoA <=> CoA + 3-Oxo-OPC8-CoA (R07891, EC 2.3.1.16). Catalysed by acetyl-CoA acyltransferase: G432_01025.
* 3-Oxo-OPC6-CoA => OPC4-CoA. OPC4-CoA + Acetyl-CoA <=> CoA + 3-Oxo-OPC6-CoA (R07895, EC 2.3.1.16). Catalysed by acetyl-CoA acyltransferase: G432_01025.
* 3-Oxo-OPC4-CoA => (+)-7-Isojasmonic acid CoA. (+)-7-Isojasmonic acid CoA + Acetyl-CoA <=> CoA + 3-Oxo-OPC4-CoA (R07899, EC 2.3.1.16). Catalysed by acetyl-CoA acyltransferase: G432_01025.
* Phosphatidylcholine => (9Z,12Z,15Z)-Octadecatrienoic acid. Phosphatidylcholine + H2O <=> 1-Acyl-sn-glycero-3-phosphocholine + (9Z,12Z,15Z)-Octadecatrienoic acid (R07859, EC 3.1.1.4). Catalysed by phospholipase A1/A2: G432_17195, G432_21755.
* Phosphatidylcholine => (9Z,12Z,15Z)-Octadecatrienoic acid. Phosphatidylcholine + H2O <=> 2-Acyl-sn-glycero-3-phosphocholine + (9Z,12Z,15Z)-Octadecatrienoic acid (R07860, EC 3.1.1.32). Catalysed by phospholipase A1/A2: G432_17195, G432_21755.

Name of this pathway: alpha-Linolenic acid metabolism - Sphingomonas sp. MM-1
KEGG pathway sphm00592
Class: Metabolism > Lipid metabolism
